One subsystem of Lactobacillus sp. HMSC17G08 (Tjmoutinho/Lactobacillus), a genome-scale metabolic model of Lactobacillus sp. HMSC17G08: 15 reactions and 25 genes.
The model file names no subsystems; reactions are grouped by the subsystem or pathway that their identifiers have in BiGG, VMH, KEGG or MetaCyc, so a group may be only a fragment of its pathway.

reaction | equation | compartment | EC | gene rule | PMID
UDPglucose 4-epimerase | UDP-glucose <=> UDP-galactose | cytosol | 5.1.3.2 | 1581051_._3_._peg_._2345 or 1581051_._3_._peg_._841 | -
UTP:alpha-D-galactose-1-phosphate uridylyltransferase | UTP + D-Galactose 1-phosphate <=> PPi + UDP-galactose | cytosol | 2.7.7.10 | 1581051_._3_._peg_._2346 | -
a-galactosidase (stachyose) | H2O + Stachyose => Galactose + Melitose | cytosol | 3.2.1.22 | 1581051_._3_._peg_._1689 or 1581051_._3_._peg_._2662 or 1581051_._3_._peg_._769 | -
melibiose galactohydrolase | H2O + Melibiose <=> D-Glucose + Galactose | cytosol | 3.2.1.22 | 1581051_._3_._peg_._1689 or 1581051_._3_._peg_._2662 or 1581051_._3_._peg_._769 | -
ATP:D-galactose 1-phosphotransferase | ATP + Galactose <=> ADP + H+ + D-Galactose 1-phosphate | cytosol | 2.7.1.6 | 1581051_._3_._peg_._2344 | -
Raffinose galactohydrolase | H2O + Melitose => Sucrose + Galactose | cytosol | 3.2.1.22 | 1581051_._3_._peg_._1689 or 1581051_._3_._peg_._2662 or 1581051_._3_._peg_._769 | -
sucrose glucohydrolase | H2O + Sucrose => D-Glucose + D-Fructose | cytosol | 3.2.1.10, 3.2.1.20, 3.2.1.48 | (1581051_._3_._peg_._1507 or 1581051_._3_._peg_._259) or (1581051_._3_._peg_._1736 or 1581051_._3_._peg_._2688) | -
Lactose 6-phosphate 6-phosphogalactohydrolase | H2O + Lactose-6-phosphate => beta-D-Glucose + 6-Phospho-D-galactose | cytosol | 3.2.1.85 | 1581051_._3_._peg_._2342 or 1581051_._3_._peg_._361 | -
D-Galactose 6-phosphate ketol-isomerase | 6-Phospho-D-galactose <=> D-Tagatose 6-phosphate | cytosol | 5.3.1.26 | 1581051_._3_._peg_._2362 or 1581051_._3_._peg_._2361 | -
UTP:D-Tagatose 6-phosphate 1-phosphotransferase | UTP + D-Tagatose 6-phosphate <=> UDP + H+ + D-Tagatose 1,6-biphosphate | cytosol | 2.7.1.11 | 1581051_._3_._peg_._2541 | -
CTP:D-Tagatose 6-phosphate 1-phosphotransferase | CTP + D-Tagatose 6-phosphate <=> H+ + CDP + D-Tagatose 1,6-biphosphate | cytosol | 2.7.1.11 | 1581051_._3_._peg_._2541 | -
ATP:D-tagatose-6-phosphate 1-phosphotransferase | ATP + D-Tagatose 6-phosphate <=> ADP + H+ + D-Tagatose 1,6-biphosphate | cytosol | 2.7.1.11, 2.7.1.144, 2.7.1.56 | ((1581051_._3_._peg_._1536 or 1581051_._3_._peg_._2358 or 1581051_._3_._peg_._345) and 1581051_._3_._peg_._1868) or 1581051_._3_._peg_._1882 or 1581051_._3_._peg_._2541 or 1581051_._3_._peg_._2344 | -
ITP:D-Tagatose 6-phosphate 1-phosphotransferase | ITP + D-Tagatose 6-phosphate <=> H+ + IDP + D-Tagatose 1,6-biphosphate | cytosol | 2.7.1.11 | 1581051_._3_._peg_._2541 | -
D-tagatose 1,6-bisphosphate D-glyceraldehyde-3-phosphate-lyase (glycerone-phosphate-forming) | D-Tagatose 1,6-biphosphate <=> Glycerone-phosphate + Glyceraldehyde3-phosphate | cytosol | 4.1.2.40 | 1581051_._3_._peg_._1611 or 1581051_._3_._peg_._1612 or 1581051_._3_._peg_._2359 or 1581051_._3_._peg_._2360 | -
rxn03838 | H2O + Manninotriose => Galactose + Melibiose | cytosol | 3.2.1.22 | 1581051_._3_._peg_._1689 or 1581051_._3_._peg_._2662 or 1581051_._3_._peg_._769 | -

Genes: 1581051_._3_._peg_._2541, 1581051_._3_._peg_._1536, 1581051_._3_._peg_._2358, 1581051_._3_._peg_._345, 1581051_._3_._peg_._1868, 1581051_._3_._peg_._1882, 1581051_._3_._peg_._2344, 1581051_._3_._peg_._2345, 1581051_._3_._peg_._841, 1581051_._3_._peg_._1611, 1581051_._3_._peg_._1612, 1581051_._3_._peg_._2359, 1581051_._3_._peg_._2360, 1581051_._3_._peg_._1507, 1581051_._3_._peg_._259, 1581051_._3_._peg_._1736, 1581051_._3_._peg_._2688, 1581051_._3_._peg_._2362, 1581051_._3_._peg_._2361, 1581051_._3_._peg_._1689, 1581051_._3_._peg_._2662, 1581051_._3_._peg_._769, 1581051_._3_._peg_._2346, 1581051_._3_._peg_._2342, 1581051_._3_._peg_._361

Subsystem: Galactose metabolism